One subsystem of AGORA2 Streptococcus oralis SK1074, a genome-scale metabolic model of Streptococcus oralis SK1074, version 2.01: 5 reactions and 10 genes.

- S-Alkyl-L-cysteine S-oxide <-> 2-aminoacrylic acid + Alkyl sulfenate in the cytosol. S-Alkyl-L-cysteine S-oxide alkyl-sulfenate-lyase, encoded by HMPREF1047_RS02840.
- Acetoacetate + Coenzyme M + NADP+ <-> CO2 + NADPH + 2-(2-Oxopropylthio)ethanesulfonate in the cytosol. 2-mercaptoethanesulfonate,acetoacetate:NADP+ oxidoreductase, encoded by WP_000272331.1.
- H2O + S-Methyl-3-phospho-1-thio-D-glycerate <-> H+ + S-Methyl-1-thio-D-glycerate + phosphate in the cytosol. S-Methyl-3-phospho-1-thio-D-glycerate phosphohydrolase, encoded by HMPREF1047_RS08750 or WP_001139319.1.
- H+ + NADPH + Oxidized thioredoxin <-> NADP+ + Reduced thioredoxin in the cytosol. Thioredoxin reductase (EC 1.8.1.9), encoded by HMPREF1047_RS05900 or HMPREF1047_RS03190. MetaNetX MNXR84310.
- 2 Reduced glutathione + thiosulfate(2-) <-> Oxidized glutathione + Hydrogen sulfide + Sulfite in the cytosol. Thiosulfate thiol sulfurtransferase, encoded by WP_000863522.1 or WP_000887711.1 or WP_000639682.1 or HMPREF1047_RS07500. MetaNetX MNXR84885.

Genes: HMPREF1047_RS02840, WP_000272331.1, HMPREF1047_RS08750, WP_001139319.1, HMPREF1047_RS05900, HMPREF1047_RS03190, WP_000863522.1, WP_000887711.1, WP_000639682.1, HMPREF1047_RS07500

Subsystem: Sulfur metabolism